tpj13081 (desmondlun/MOST): lysine biosynthesis
Organism: an organism or community that the file does not name
5 reactions.

reaction | equation | compartment | EC | gene rule | PMID
dihydrodipicolinate synthase | L-Aspartate 4-semialdehyde + Pyruvate => L-2,3-Dihydrodipicolinate + 2 H2O | cytosol | - | - | -
dihydrodipicolinate reductase | L-2,3-Dihydrodipicolinate + NADH + H+ <=> L-2,3,4,5-tetrahydrodipicolinate + NAD+ | cytosol | - | - | -
LL-diaminopimelate aminotransferase | L-2,3,4,5-tetrahydrodipicolinate + Glutamate + H2O <=> LL-2,6-Diaminopimelate + 2-Oxoglutarate (alpha-ketoglutaric acid) | cytosol | - | - | -
diaminopimelate epimerase | LL-2,6-Diaminopimelate <=> meso-2,6-diaminopimelate | cytosol | - | - | -
diaminopimelate decarboxylase | meso-2,6-diaminopimelate => Lysine + CO2 | cytosol | - | - | -